Thiamine metabolism in an organism or community that the file does not name
Subsystem of bin31.mdl (vicru93/Community-scale-metabolic-modelling-in-AD), a genome-scale metabolic model of an organism or community that the file does not name. It holds 3 reactions and 6 genes.
The model file names no subsystems; reactions are grouped by the subsystem or pathway that their identifiers have in BiGG, VMH, KEGG or MetaCyc, so a group may be only a fragment of its pathway.

reaction | equation | compartment | EC | gene rule | PMID
rxn00440_c0: ATP:thiamine diphosphotransferase | ATP + Thiamin -> AMP + TPP + H+ | cytosol | 2.7.6.2 | bin31_SPAdes_re-assembly_contigs.fa_assembly.RAST.CDS.499_mRNA and bin31_SPAdes_re-assembly_contigs.fa_assembly.RAST.CDS.499 | -
rxn03909_c0: 1-Deoxy-D-xylulose-5-phosphate pyruvate-lyase (carboxylating) | Pyruvate + H+ + Glyceraldehyde3-phosphate -> CO2 + 1-deoxy-D-xylulose5-phosphate | cytosol | 2.2.1.7 | bin31_SPAdes_re-assembly_contigs.fa_assembly.RAST.CDS.1137 and bin31_SPAdes_re-assembly_contigs.fa_assembly.RAST.CDS.1137_mRNA | -
rxn00438_c0: ATP:thiamin-phosphate phosphotransferase | ATP + H+ + Thiamine phosphate -> ADP + TPP | cytosol | 2.7.4.16 | bin31_SPAdes_re-assembly_contigs.fa_assembly.RAST.CDS.259_mRNA and bin31_SPAdes_re-assembly_contigs.fa_assembly.RAST.CDS.259 | -